Riboflavin metabolism - Streptococcus sp. A12
KEGG pathway stra00740
Organism: Streptococcus sp. A12 (Prokaryotes > Bacteria > Bacilli > Streptococcus)
Projected from a reference pathway through KEGG orthologs, so not all of it need apply to this organism.
Class: Metabolism > Metabolism of cofactors and vitamins

Reactions:
- 5-Amino-6-(5'-phospho-D-ribitylamino)uracil => 5-Amino-6-(1-D-ribitylamino)uracil. 5-Amino-6-(5'-phospho-D-ribitylamino)uracil + H2O <=> 5-Amino-6-(1-D-ribitylamino)uracil + Orthophosphate (R07280, EC 3.1.3.104). Catalysed by 5-amino-6-(5-phospho-D-ribitylamino)uracil phosphatase: ATM98_08875.
- Riboflavin => FMN. ATP + Riboflavin <=> ADP + FMN (R00549, EC 2.7.1.26). Catalysed by riboflavin kinase / FMN adenylyltransferase: ATM98_01420.
- FMN => FAD. ATP + FMN <=> Diphosphate + FAD (R00161, EC 2.7.7.2). Catalysed by riboflavin kinase / FMN adenylyltransferase: ATM98_01420.
- Dimethylallyl diphosphate => Dimethylallyl phosphate. Dimethylallyl diphosphate + H2O <=> Dimethylallyl phosphate + Orthophosphate (R12896, EC 3.6.1.-). Catalysed by ADP-ribose diphosphatase: ATM98_00775.
